De Novo Triacylglycerol Biosynthesis TG(i-22:0/21:0/i-15:0) (SMP0148953)

Organism: Mus musculus
Category: Metabolite Pathway / Metabolic

Summary:
A triglyceride (TG, triacylglycerol, TAG, or triacylglyceride) is an ester derived from glycerol and three fatty acids. Triglycerides are the main constituents of body fat in humans and other animals, as well as vegetable fat. They are also present in the blood to enable the bidirectional transference of adipose fat and blood glucose from the liver, and are a major component of human skin oils. (Wikipedia) De novo biosynthesis of triglycerides is also known as the phosphatidic acid pathway, and it is mainly associated with the liver and adipose tissue. All membrane-localized enzymes are coloured dark green in the image. First, dihydroxyacetone phosphate (or glycerone phosphate) from glycolysis is used by the cytosolic enzyme glycerol-3-phosphate dehydrogenase [NAD(+)] to synthesize sn-glycerol 3-phosphate. Second, the mitochondrial outer membrane enzyme glycerol-3-phosphate acyltransferase esterifies an acyl-group to the sn-1 position of sn-glycerol 3-phosphate to form 1-acyl-sn-glycerol 3-phosphate (lysophosphatidic acid or LPA). The next three steps are localized to the endoplasmic reticulum membrane. The enzyme 1-acyl-sn-glycerol-3-phosphate acyltransferase converts LPA into phosphatidic acid (1,2-diacyl-sn-glycerol 3-phosphate) by esterifying an acyl-group to the sn-2 position of the glycerol backbone. Next, magnesium-dependent phosphatidate phosphatase catalyzes the conversion of phosphatidic acid into diacylglycerol. Last, the enzyme diacylglycerol O-acyltransferase synthesizes triacylglycerol from diacylglycerol and a fatty acyl-CoA.

Proteins:
Glycerol-3-phosphate dehydrogenase [NAD(+)], cytoplasmic (Gpd1, P13707)

Metabolites:
Coenzyme A; DG(i-22:0/21:0/0:0); Dihydroxyacetone phosphate; Glycerol 3-phosphate; Heneicosanoyl-CoA; Hydrogen Ion; Isodocosanoyl-CoA; Isopentadecanoyl-CoA; LysoPA(i-22:0/0:0); NAD; NADH; PA(i-22:0/21:0); Phosphate; TG(i-22:0/21:0/i-15:0); Water

Reactions among these elements:
1. Dihydroxyacetone phosphate + NADH => Glycerol 3-phosphate + NAD; catalysed by Glycerol-3-phosphate dehydrogenase [NAD(+)], cytoplasmic (Gpd1)
2. Isodocosanoyl-CoA + Glycerol 3-phosphate => Coenzyme A + LysoPA(i-22:0/0:0); catalysed by Glycerol-3-phosphate acyltransferase (Gpam)
3. LysoPA(i-22:0/0:0) + Heneicosanoyl-CoA => Coenzyme A + PA(i-22:0/21:0); catalysed by 1-Acyl-sn-glycerol-3-phosphate acyltransferase
4. PA(i-22:0/21:0) + Water => DG(i-22:0/21:0/0:0) + Phosphate; catalysed by Phosphatidate phosphatase
5. DG(i-22:0/21:0/0:0) + Isopentadecanoyl-CoA => TG(i-22:0/21:0/i-15:0) + Coenzyme A; catalysed by Diacylglycerol O-acyltransferase

References:
PMID 3027100, PMID 3755721, PMID 3015943, PMID 1721057, PMID 16682971, PMID 16141072, PMID 9299423, PMID 14656967, PMID 15367102, PMID 11792863, PMID 11138012, PMID 9789033